Fructose and mannose metabolism in Bacteroides fragilis 638R
Subsystem of Bacteroides fragilis 638R (maitevs/proyecto_redes), a genome-scale metabolic model of Bacteroides fragilis 638R. It holds 3 reactions and 7 genes.
The model file names no subsystems; reactions are grouped by the subsystem or pathway that their identifiers have in BiGG, VMH, KEGG or MetaCyc, so a group may be only a fragment of its pathway.

1. GDP-L-Fucose Synthase, EC 1.1.1.271
   GDP-4-dehydro-6-deoxy-alpha-D-mannose(2-) + H+ + NADPH => GDP-L-fucose(2-) + NADP+  (cytosol)
   Genes: 862962.26.peg.1877

2. Alpha-galactosidase (EC 3.2.1.22)
   H2O + Mannotriose (beta-1,4) <=> D-Galactose + Melibiose  (cytosol)
   Genes: 862962.26.peg.1512 or 862962.26.peg.284 or 862962.26.peg.290 or 862962.26.peg.4462 or 862962.26.peg.560

3. D-Fructose 1-Phosphate D-Glyceraldehyde-3-Phosphate-Lyase, EC 4.1.2.13
   D-Fructose 1-phosphate <=> Dihydroxyacetone phosphate + D-Glyceraldehyde  (cytosol)
   Genes: 862962.26.peg.3267

Genes: 862962.26.peg.1877, 862962.26.peg.1512, 862962.26.peg.284, 862962.26.peg.290, 862962.26.peg.4462, 862962.26.peg.560, 862962.26.peg.3267